One subsystem of lane122s000516_shovill (franciscozorrilla/soil_auxo), a genome-scale metabolic model of an organism or community that the file does not name: 5 reactions and 6 genes.
The model file names no subsystems; reactions are grouped by the subsystem or pathway that their identifiers have in BiGG, VMH, KEGG or MetaCyc, so a group may be only a fragment of its pathway.

reaction | equation | compartment | EC | gene rule | PMID
Isocitrate lyase | Isocitrate → Glyoxylate + Succinate | cytosol | 4.1.3.1 | contig00003_415 | -
Malate synthase | Acetyl-CoA + Glyoxylate + H2O → Coenzyme A + H+ + L-Malate | cytosol | 2.3.3.9 | contig00003_417 | -
Inorganic diphosphatase | H2O + Diphosphate → H+ + 2 Phosphate | cytosol | 3.6.1.1 | contig00001_496 or contig00002_455 or contig00009_78 | -
Inorganic triphosphatase | H2O + Inorganic triphosphate → H+ + Phosphate + Diphosphate | cytosol | 3.6.1.25 | contig00001_496 | -
Phosphoenolpyruvate carboxykinase | ATP + Oxaloacetate → ADP + CO2 + Phosphoenolpyruvate | cytosol | 4.1.1.49 | contig00002_545 | -

Genes: contig00003_415, contig00003_417, contig00001_496, contig00002_455, contig00009_78, contig00002_545

Subsystem: Anaplerotic Reactions